A KEGG organism pathway
Organism: Arthrobacter sp. MN05-02 (Prokaryotes > Bacteria > Actinomycetota > Arthrobacter)
Derived from the reference map by orthology, which does not show that the pathway is active here.
Only part of this genome's gene assignments is listed here.

[Reaction sequence 1]
Step 1: L-Glutamate => L-Glutamyl 5-phosphate. ATP + L-Glutamate <=> ADP + L-Glutamyl 5-phosphate (R00239, EC 2.7.2.11). Catalysed by glutamate 5-kinase: proB (MN0502_14240).
Step 2: L-Glutamyl 5-phosphate => L-Glutamate 5-semialdehyde. L-Glutamate 5-semialdehyde + Orthophosphate + NADP+ <=> L-Glutamyl 5-phosphate + NADPH + H+ (R03313, EC 1.2.1.41). Catalysed by glutamate-5-semialdehyde dehydrogenase: proA (MN0502_14250).
Step 3: L-Glutamate 5-semialdehyde <=> (S)-1-Pyrroline-5-carboxylate. L-Glutamate 5-semialdehyde <=> (S)-1-Pyrroline-5-carboxylate + H2O (R03314). Non-enzymatic.
Step 4: (S)-1-Pyrroline-5-carboxylate <=> L-Proline. L-Proline + NADP+ <=> (S)-1-Pyrroline-5-carboxylate + NADPH + H+ (R01251, EC 1.5.1.2). Catalysed by pyrroline-5-carboxylate reductase: proC (MN0502_27820).

[Further reactions]
(S)-1-Pyrroline-5-carboxylate <=> L-Proline. L-Proline + NAD+ <=> (S)-1-Pyrroline-5-carboxylate + NADH + H+ (R01248, EC 1.5.1.2). Catalysed by pyrroline-5-carboxylate reductase: proC.
Agmatine => N-Carbamoylputrescine. Agmatine + H2O <=> N-Carbamoylputrescine + Ammonia (R01416, EC 3.5.3.12). Catalysed by agmatine deiminase: aguA (MN0502_31820).
Putrescine => N-Acetylputrescine. Acetyl-CoA + Putrescine <=> CoA + N-Acetylputrescine (R01154, EC 2.3.1.57). Catalysed by diamine N-acetyltransferase: speG (MN0502_14870).
L-1-Pyrroline-3-hydroxy-5-carboxylate => Hydroxyproline. Hydroxyproline + NAD+ <=> L-1-Pyrroline-3-hydroxy-5-carboxylate + NADH + H+ (R03291, EC 1.5.1.2). Catalysed by pyrroline-5-carboxylate reductase: proC.
L-1-Pyrroline-3-hydroxy-5-carboxylate => Hydroxyproline. Hydroxyproline + NADP+ <=> L-1-Pyrroline-3-hydroxy-5-carboxylate + NADPH + H+ (R03293, EC 1.5.1.2). Catalysed by pyrroline-5-carboxylate reductase: proC.

[Other genes on the map]
speB (MN0502_06150): guanidinobutyrase / D-arginase [K25365; EC 3.5.3.7, 3.5.3.10]

This pathway is Arginine and proline metabolism - Arthrobacter sp. MN05-02.
KEGG pathway artm00330
Class: Metabolism > Amino acid metabolism

[Modules complete in this genome]
Proline biosynthesis, glutamate => proline (M00015)
